One subsystem of Model Exported from COBRA Toolbox (hongzhonglu/yeast_GEM_multi_omics_analysis), a genome-scale metabolic model of Saccharomyces cerevisiae S288C: 4 reactions and 5 genes.

1. (R,R)-butanediol dehydrogenase
   (R,R)-2,3-butanediol + NAD ⇌ (R)-acetoin + H+ + NADH  (cytoplasm)
   Genes: BDH1

2. acetaldehyde condensation
   2 acetaldehyde → (R)-acetoin  (cytoplasm)
   Genes: PDC6 or PDC1 or PDC5

3. Acetoacetate:CoA ligase (AMP-forming)
   ATP + CoA + acetoacetate → acetoacetyl-CoA + AMP + diphosphate  (cytoplasm)

4. meso-2,3-butanediol dehydrogenase
   NAD + meso-2,3-butanediol ⇌ H+ + NADH + acetoin  (cytoplasm)
   Genes: BDH2 or BDH1
   Note: New rxns from databases curation (PR #304)

Genes: BDH1, PDC6, PDC1, PDC5, BDH2

Subsystem: Butanoate metabolism